Transport, Outer Membrane Porin in Pseudomonas rhizosphaerae
Subsystem of KBase model GCF_000761155.1, a genome-scale metabolic model of Pseudomonas rhizosphaerae. It holds 3 reactions and 7 genes.
The model file names no subsystems; reactions are grouped by the subsystem or pathway that their identifiers have in BiGG, VMH, KEGG or MetaCyc, so a group may be only a fragment of its pathway.

1. NMN permease
   Nicotinamide ribonucleotide [extracellular space] ⇌ Nicotinamide ribonucleotide [cytosol]
   Genes: LT40_RS10220

2. FE3t4
   fe3 [extracellular space] → fe3 [cytosol]
   Genes: LT40_RS09310 and LT40_RS09305 and LT40_RS09300

3. Potassium uptake, EC 1.A.1.-.-
   K+ [extracellular space] ⇌ K+ [cytosol]
   Genes: LT40_RS04785 and LT40_RS10670 and LT40_RS17620

Genes: LT40_RS10220, LT40_RS09310, LT40_RS09305, LT40_RS09300, LT40_RS04785, LT40_RS10670, LT40_RS17620